One subsystem of modelKMX_Glucoseoxidase (edkerk/pcSecYeastSpecies), a genome-scale metabolic model of an organism or community that the file does not name: 21477 reactions and 269 genes (part 73 of 103).
The model file names no subsystems; reactions are grouped by the subsystem or pathway that their identifiers have in BiGG, VMH, KEGG or MetaCyc, so a group may be only a fragment of its pathway.

reaction | equation | compartment | EC | gene rule | PMID
r_1463_8_rvs_complex_formation | KLMA_80416_folding [cell envelope] => r 1463 8 rvs complex [cytoplasm] | several | - | - | -
r_1470_8_fwd_complex_formation | KLMA_80416_folding [cell envelope] => r 1470 8 fwd complex [cytoplasm] | several | - | - | -
r_1470_8_rvs_complex_formation | KLMA_80416_folding [cell envelope] => r 1470 8 rvs complex [cytoplasm] | several | - | - | -
r_1471_17_fwd_complex_formation | KLMA_80416_folding [cell envelope] => r 1471 17 fwd complex [cytoplasm] | several | - | - | -
r_1471_17_rvs_complex_formation | KLMA_80416_folding [cell envelope] => r 1471 17 rvs complex [cytoplasm] | several | - | - | -
r_1472_17_fwd_complex_formation | KLMA_80416_folding [cell envelope] => r 1472 17 fwd complex [cytoplasm] | several | - | - | -
r_1472_17_rvs_complex_formation | KLMA_80416_folding [cell envelope] => r 1472 17 rvs complex [cytoplasm] | several | - | - | -
r_1473_16_fwd_complex_formation | KLMA_80416_folding [cell envelope] => r 1473 16 fwd complex [cytoplasm] | several | - | - | -
r_1473_16_rvs_complex_formation | KLMA_80416_folding [cell envelope] => r 1473 16 rvs complex [cytoplasm] | several | - | - | -
r_1474_16_fwd_complex_formation | KLMA_80416_folding [cell envelope] => r 1474 16 fwd complex [cytoplasm] | several | - | - | -
r_1474_16_rvs_complex_formation | KLMA_80416_folding [cell envelope] => r 1474 16 rvs complex [cytoplasm] | several | - | - | -
r_1501_3_fwd_complex_formation | KLMA_80416_folding [cell envelope] => r 1501 3 fwd complex [cytoplasm] | several | - | - | -
r_1501_3_rvs_complex_formation | KLMA_80416_folding [cell envelope] => r 1501 3 rvs complex [cytoplasm] | several | - | - | -
r_1662_complex_formation | KLMA_80416_folding [cell envelope] => r 1662 complex [cytoplasm] | several | - | - | -
KLMA_80427_Post_translation_PSTA_sec_BIP_NEFS_complex | 13 ATP [cytoplasm] + 13 H2O [cytoplasm] + KLMA 80427 translocate 3 [cytoplasm] => 13 H+ [cytoplasm] + 13 ADP [cytoplasm] + 13 phosphate [cytoplasm] + KLMA_80427 [endoplasmic reticulum] | several | - | - | -
KLMA_80427_Survaliancecplx formation of misfoled protein_Yos9p_Hrd1p_Hrd3p | 8 Ubiquitin for Transfer [cytoplasm] + KLMA_80427_misf_G5 [endoplasmic reticulum] => 8 Ubiquitin [cytoplasm] + KLMA 80427 misf G6 [cytoplasm] | several | - | - | -
KLMA 80427 mature LDSV Arf1p Sec3p Sec5p Sec6p Sec8p Sec10p Sec15p Exo70p Exo84p Sec4p Chc1p Clc1p | H2O [cytoplasm] + GTP [cytoplasm] + KLMA 80427 mature[Golgi] [Golgi] => H+ [cytoplasm] + phosphate [cytoplasm] + GDP [cytoplasm] + KLMA_80427_folding [cell envelope] | several | - | - | -
r_1320_5_complex_formation | KLMA_80427_folding [cell envelope] => r 1320 5 complex [cytoplasm] | several | - | - | -
r_1329_5_complex_formation | KLMA_80427_folding [cell envelope] => r 1329 5 complex [cytoplasm] | several | - | - | -
r_1351_5_complex_formation | KLMA_80427_folding [cell envelope] => r 1351 5 complex [cytoplasm] | several | - | - | -
r_1386_5_complex_formation | KLMA_80427_folding [cell envelope] => r 1386 5 complex [cytoplasm] | several | - | - | -
r_1387_5_complex_formation | KLMA_80427_folding [cell envelope] => r 1387 5 complex [cytoplasm] | several | - | - | -
KLMA_90002 Signal peptidase | H2O [cytoplasm] + KLMA 90002 translocate 3 [cytoplasm] => KLMA_90002 [endoplasmic reticulum] + KLMA_90002_sp [endoplasmic reticulum] | several | - | - | -
KLMA_90002_OG_EROG_Pmt2p_Pmt5p_Pmt1p_Pmt6p_Pmt4p_Pmt3p_complex ER O-glycosylation | dolichyl D-mannosyl phosphate [endoplasmic reticulum] + KLMA_90002 [endoplasmic reticulum] => dolichyl phosphate[endoplasmic reticulum] + KLMA_90002_OG_M1 [endoplasmic reticulum] | several | - | - | -
KLMA_90002_export sp to cytosol | KLMA_90002_sp [endoplasmic reticulum] => KLMA 90002 sp [cytoplasm] | several | - | - | -
KLMA_90002_OG_M1_Survaliancecplx formation of misfoled protein_Yos9p_Hrd1p_Hrd3p | 8 Ubiquitin for Transfer [cytoplasm] + KLMA_90002_OG_M1_misf_G5 [endoplasmic reticulum] => 8 Ubiquitin [cytoplasm] + KLMA 90002 OG M1 misf G6 [cytoplasm] | several | - | - | -
KLMA 90002 OG M1 ERAD sec Dsk2p Rad23p Png1p Uba1p complex | KLMA 90002 OG M1 misf G6 [cytoplasm] => D-mannose [endoplasmic reticulum] + KLMA 90002 misfolding [cytoplasm] | several | - | - | -
KLMA 90002 OG M1 GOG G2 mature LDSV Arf1p Sec3p Sec5p Sec6p Sec8p Sec10p Sec15p Exo70p Exo84p Sec4p Chc1p Clc1p | H2O [cytoplasm] + GTP [cytoplasm] + KLMA 90002 OG M1 GOG G2 mature[Golgi] [Golgi] => H+ [cytoplasm] + phosphate [cytoplasm] + GDP [cytoplasm] + KLMA_90002_folding [cell envelope] | several | - | - | -
r_0175_2_complex_formation | KLMA_90002_folding [cell envelope] => r 0175 2 complex [cytoplasm] | several | - | - | -
KLMA_90003 Signal peptidase | H2O [cytoplasm] + KLMA 90003 translocate 3 [cytoplasm] => KLMA_90003 [endoplasmic reticulum] + KLMA_90003_sp [endoplasmic reticulum] | several | - | - | -
KLMA_90003_OG_EROG_Pmt2p_Pmt5p_Pmt1p_Pmt6p_Pmt4p_Pmt3p_complex ER O-glycosylation | dolichyl D-mannosyl phosphate [endoplasmic reticulum] + KLMA_90003 [endoplasmic reticulum] => dolichyl phosphate[endoplasmic reticulum] + KLMA_90003_OG_M1 [endoplasmic reticulum] | several | - | - | -
KLMA_90003_OG_M1_ERNG_NG_OSTC_complex ER N-glycosylation | Glucose(3)Mannose(9)GlucoseNAc(2)-PP-dolichol [endoplasmic reticulum] + KLMA_90003_OG_M1 [endoplasmic reticulum] => dolichyl phosphate[endoplasmic reticulum] + KLMA_90003_OG_M1_G3M9 [endoplasmic reticulum] | several | - | - | -
KLMA_90003_export sp to cytosol | KLMA_90003_sp [endoplasmic reticulum] => KLMA 90003 sp [cytoplasm] | several | - | - | -
KLMA_90003_OG_M1_M9_Survaliancecplx formation of misfoled protein_Yos9p_Hrd1p_Hrd3p | 8 Ubiquitin for Transfer [cytoplasm] + KLMA_90003_OG_M1_M9_misf_G5 [endoplasmic reticulum] => 8 Ubiquitin [cytoplasm] + KLMA 90003 OG M1 M9 misf G6 [cytoplasm] | several | - | - | -
KLMA 90003 OG M1 M9 ERAD sec Dsk2p Rad23p Png1p Uba1p complex | KLMA 90003 OG M1 M9 misf G6 [cytoplasm] => 2 N-acetyl-alpha-D-glucosamine 1-phosphate [cytoplasm] + 8 D-mannose [endoplasmic reticulum] + KLMA 90003 misfolding [cytoplasm] | several | - | - | -
KLMA 90003 OG M1 M8 GNG G4 GOG G2 mature LDSV Arf1p Sec3p Sec5p Sec6p Sec8p Sec10p Sec15p Exo70p Exo84p Sec4p Chc1p Clc1p | H2O [cytoplasm] + GTP [cytoplasm] + KLMA 90003 OG M1 M8 GNG G4 GOG G2 mature[Golgi] [Golgi] => H+ [cytoplasm] + phosphate [cytoplasm] + GDP [cytoplasm] + KLMA_90003_folding [cell envelope] | several | - | - | -
r_0176_1_complex_formation | KLMA_90003_folding [cell envelope] => r 0176 1 complex [cytoplasm] | several | - | - | -
r_1623_complex_formation | KLMA_90003_folding [cell envelope] => r 1623 complex [cytoplasm] | several | - | - | -
KLMA_90009 Signal peptidase | H2O [cytoplasm] + KLMA 90009 translocate 3 [cytoplasm] => KLMA_90009 [endoplasmic reticulum] + KLMA_90009_sp [endoplasmic reticulum] | several | - | - | -
KLMA_90009_export sp to cytosol | KLMA_90009_sp [endoplasmic reticulum] => KLMA 90009 sp [cytoplasm] | several | - | - | -
KLMA_90009_Survaliancecplx formation of misfoled protein_Yos9p_Hrd1p_Hrd3p | 8 Ubiquitin for Transfer [cytoplasm] + KLMA_90009_misf_G5 [endoplasmic reticulum] => 8 Ubiquitin [cytoplasm] + KLMA 90009 misf G6 [cytoplasm] | several | - | - | -
KLMA 90009 mature transportFromGolgiToOthercompartment | KLMA 90009 mature[Golgi] [Golgi] => KLMA_90009_folding [mitochondrial membrane] | several | - | - | -
r_0175_10_complex_formation | KLMA_90009_folding [mitochondrial membrane] => r 0175 10 complex [cytoplasm] | several | - | - | -
r_0177_3_complex_formation | KLMA_90009_folding [mitochondrial membrane] => r 0177 3 complex [cytoplasm] | several | - | - | -
KLMA_90010 Signal peptidase | H2O [cytoplasm] + KLMA 90010 translocate 3 [cytoplasm] => KLMA_90010 [endoplasmic reticulum] + KLMA_90010_sp [endoplasmic reticulum] | several | - | - | -
KLMA_90010_OG_EROG_Pmt2p_Pmt5p_Pmt1p_Pmt6p_Pmt4p_Pmt3p_complex ER O-glycosylation | dolichyl D-mannosyl phosphate [endoplasmic reticulum] + KLMA_90010 [endoplasmic reticulum] => dolichyl phosphate[endoplasmic reticulum] + KLMA_90010_OG_M1 [endoplasmic reticulum] | several | - | - | -
KLMA_90010_OG_M1_ERNG_NG_OSTC_complex ER N-glycosylation | Glucose(3)Mannose(9)GlucoseNAc(2)-PP-dolichol [endoplasmic reticulum] + KLMA_90010_OG_M1 [endoplasmic reticulum] => dolichyl phosphate[endoplasmic reticulum] + KLMA_90010_OG_M1_G3M9 [endoplasmic reticulum] | several | - | - | -
KLMA_90010_export sp to cytosol | KLMA_90010_sp [endoplasmic reticulum] => KLMA 90010 sp [cytoplasm] | several | - | - | -
KLMA_90010_OG_M1_M9_Survaliancecplx formation of misfoled protein_Yos9p_Hrd1p_Hrd3p | 8 Ubiquitin for Transfer [cytoplasm] + KLMA_90010_OG_M1_M9_misf_G5 [endoplasmic reticulum] => 8 Ubiquitin [cytoplasm] + KLMA 90010 OG M1 M9 misf G6 [cytoplasm] | several | - | - | -
KLMA 90010 OG M1 M9 ERAD sec Dsk2p Rad23p Png1p Uba1p complex | KLMA 90010 OG M1 M9 misf G6 [cytoplasm] => 2 N-acetyl-alpha-D-glucosamine 1-phosphate [cytoplasm] + 8 D-mannose [endoplasmic reticulum] + KLMA 90010 misfolding [cytoplasm] | several | - | - | -
KLMA 90010 OG M1 M8 GNG G4 GOG G2 mature LDSV Arf1p Sec3p Sec5p Sec6p Sec8p Sec10p Sec15p Exo70p Exo84p Sec4p Chc1p Clc1p | H2O [cytoplasm] + GTP [cytoplasm] + KLMA 90010 OG M1 M8 GNG G4 GOG G2 mature[Golgi] [Golgi] => H+ [cytoplasm] + phosphate [cytoplasm] + GDP [cytoplasm] + KLMA_90010_folding [cell envelope] | several | - | - | -
r_0177_1_complex_formation | KLMA_90010_folding [cell envelope] => r 0177 1 complex [cytoplasm] | several | - | - | -
KLMA_90011 Signal peptidase | H2O [cytoplasm] + KLMA 90011 translocate 3 [cytoplasm] => KLMA_90011 [endoplasmic reticulum] + KLMA_90011_sp [endoplasmic reticulum] | several | - | - | -
KLMA_90011_OG_EROG_Pmt2p_Pmt5p_Pmt1p_Pmt6p_Pmt4p_Pmt3p_complex ER O-glycosylation | dolichyl D-mannosyl phosphate [endoplasmic reticulum] + KLMA_90011 [endoplasmic reticulum] => dolichyl phosphate[endoplasmic reticulum] + KLMA_90011_OG_M1 [endoplasmic reticulum] | several | - | - | -
KLMA_90011_OG_M1_ERNG_NG_OSTC_complex ER N-glycosylation | Glucose(3)Mannose(9)GlucoseNAc(2)-PP-dolichol [endoplasmic reticulum] + KLMA_90011_OG_M1 [endoplasmic reticulum] => dolichyl phosphate[endoplasmic reticulum] + KLMA_90011_OG_M1_G3M9 [endoplasmic reticulum] | several | - | - | -
KLMA_90011_export sp to cytosol | KLMA_90011_sp [endoplasmic reticulum] => KLMA 90011 sp [cytoplasm] | several | - | - | -
KLMA_90011_OG_M1_M9_Survaliancecplx formation of misfoled protein_Yos9p_Hrd1p_Hrd3p | 8 Ubiquitin for Transfer [cytoplasm] + KLMA_90011_OG_M1_M9_misf_G5 [endoplasmic reticulum] => 8 Ubiquitin [cytoplasm] + KLMA 90011 OG M1 M9 misf G6 [cytoplasm] | several | - | - | -
KLMA 90011 OG M1 M9 ERAD sec Dsk2p Rad23p Png1p Uba1p complex | KLMA 90011 OG M1 M9 misf G6 [cytoplasm] => 2 N-acetyl-alpha-D-glucosamine 1-phosphate [cytoplasm] + 8 D-mannose [endoplasmic reticulum] + KLMA 90011 misfolding [cytoplasm] | several | - | - | -
KLMA 90011 OG M1 M8 GNG G4 GOG G2 mature LDSV Arf1p Sec3p Sec5p Sec6p Sec8p Sec10p Sec15p Exo70p Exo84p Sec4p Chc1p Clc1p | H2O [cytoplasm] + GTP [cytoplasm] + KLMA 90011 OG M1 M8 GNG G4 GOG G2 mature[Golgi] [Golgi] => H+ [cytoplasm] + phosphate [cytoplasm] + GDP [cytoplasm] + KLMA_90011_folding [cell envelope] | several | - | - | -
r_0175_3_complex_formation | KLMA_90011_folding [cell envelope] => r 0175 3 complex [cytoplasm] | several | - | - | -
KLMA_90012 Signal peptidase | H2O [cytoplasm] + KLMA 90012 translocate 3 [cytoplasm] => KLMA_90012 [endoplasmic reticulum] + KLMA_90012_sp [endoplasmic reticulum] | several | - | - | -
KLMA_90012_OG_EROG_Pmt2p_Pmt5p_Pmt1p_Pmt6p_Pmt4p_Pmt3p_complex ER O-glycosylation | dolichyl D-mannosyl phosphate [endoplasmic reticulum] + KLMA_90012 [endoplasmic reticulum] => dolichyl phosphate[endoplasmic reticulum] + KLMA_90012_OG_M1 [endoplasmic reticulum] | several | - | - | -
KLMA_90012_export sp to cytosol | KLMA_90012_sp [endoplasmic reticulum] => KLMA 90012 sp [cytoplasm] | several | - | - | -
KLMA_90012_OG_M1_Survaliancecplx formation of misfoled protein_Yos9p_Hrd1p_Hrd3p | 8 Ubiquitin for Transfer [cytoplasm] + KLMA_90012_OG_M1_misf_G5 [endoplasmic reticulum] => 8 Ubiquitin [cytoplasm] + KLMA 90012 OG M1 misf G6 [cytoplasm] | several | - | - | -
KLMA 90012 OG M1 ERAD sec Dsk2p Rad23p Png1p Uba1p complex | KLMA 90012 OG M1 misf G6 [cytoplasm] => D-mannose [endoplasmic reticulum] + KLMA 90012 misfolding [cytoplasm] | several | - | - | -
KLMA 90012 OG M1 GOG G2 mature LDSV Arf1p Sec3p Sec5p Sec6p Sec8p Sec10p Sec15p Exo70p Exo84p Sec4p Chc1p Clc1p | H2O [cytoplasm] + GTP [cytoplasm] + KLMA 90012 OG M1 GOG G2 mature[Golgi] [Golgi] => H+ [cytoplasm] + phosphate [cytoplasm] + GDP [cytoplasm] + KLMA_90012_folding [cell envelope] | several | - | - | -
r_0177_4_complex_formation | KLMA_90012_folding [cell envelope] => r 0177 4 complex [cytoplasm] | several | - | - | -
sec_SRPC_complex_formation | KLMA 20391 folding [cytoplasm] + KLMA 30095 folding [cytoplasm] + KLMA 20714 folding [cytoplasm] + KLMA 10588 folding [cytoplasm] + KLMA 50340 folding [cytoplasm] + KLMA 40545 folding [cytoplasm] => sec_SRPC_complex [endoplasmic reticulum membrane] | several | - | - | -
sec_Ssa1_Ydj1_Snl1_complex_formation | KLMA 20459 folding [cytoplasm] + KLMA 50469 folding [mitochondrion] + KLMA 80173 folding [cytoplasm] => sec_Ssa1_Ydj1_Snl1_complex [endoplasmic reticulum membrane] | several | - | - | -
sec_Ted1p_complex_formation | KLMA_20518_folding [endoplasmic reticulum] => sec_Ted1p_complex [endoplasmic reticulum membrane] | several | - | - | -
sec_Mns1p_complex_formation | KLMA_40509_folding [endoplasmic reticulum] => sec_Mns1p_complex [endoplasmic reticulum membrane] | several | - | - | -
sec_Cue1p_Ubc6p_Ubc7p_Doa10p_complex_formation | KLMA_20068_folding [endoplasmic reticulum] + KLMA_80362_folding [endoplasmic reticulum] + KLMA 40380 folding [cytoplasm] => sec_Cue1p_Ubc6p_Ubc7p_Doa10p_complex [endoplasmic reticulum membrane] | several | - | - | -
sec_Dsk2p_Rad23p_Png1p_Uba1p_complex_formation | KLMA 10585 folding [cytoplasm] + KLMA 10706 folding [nucleus] + KLMA 10796 folding [cytoplasm] + KLMA 30033 folding [cytoplasm] => sec Dsk2p Rad23p Png1p Uba1p complex [cytoplasm] | several | - | - | -
sec_Dsk2p_Rad23p_Uba1p_complex_formation | KLMA 10585 folding [cytoplasm] + KLMA 10706 folding [nucleus] + KLMA 30033 folding [cytoplasm] => sec Dsk2p Rad23p Uba1p complex [cytoplasm] | several | - | - | -
sec_MPOLI_complex_formation | KLMA_80049_folding [endoplasmic reticulum] + KLMA 70378 folding[Golgi] [Golgi] => sec_MPOLI_complex[Golgi membrane] [Golgi membrane] | several | - | - | -
sec_MPoLII_complex_formation | KLMA_10707_folding [endoplasmic reticulum] + KLMA 30031 folding[Golgi] [Golgi] + KLMA 70378 folding[Golgi] [Golgi] + KLMA_30512_folding [endoplasmic reticulum] + KLMA 10371 folding[Golgi] [Golgi] => sec_MPoLII_complex[Golgi membrane] [Golgi membrane] | several | - | - | -
sec_Kre2p_ktr1p_ktr3p_complex_formation | KLMA 80225 folding[Golgi] [Golgi] + KLMA 30349 folding[Golgi] [Golgi] + KLMA 10739 folding[Golgi] [Golgi] => sec_Kre2p_ktr1p_ktr3p_complex[Golgi membrane] [Golgi membrane] | several | - | - | -
sec_Mnn1p_Mnn2p_Mnn5p_complex_formation | KLMA_80064_folding [endoplasmic reticulum] + KLMA 60272 folding[Golgi] [Golgi] + KLMA 70241 folding[Golgi] [Golgi] => sec_Mnn1p_Mnn2p_Mnn5p_complex[Golgi membrane] [Golgi membrane] | several | - | - | -
sec_Mnn1p_complex_formation | KLMA_80063_folding [endoplasmic reticulum] => sec_Mnn1p_complex[Golgi membrane] [Golgi membrane] | several | - | - | -
KLMA_10049 Signal peptidase | H2O [cytoplasm] + KLMA 10049 translocate 3 [cytoplasm] => KLMA_10049 [endoplasmic reticulum] + KLMA_10049_sp [endoplasmic reticulum] | several | - | - | -
KLMA_10049_export sp to cytosol | KLMA_10049_sp [endoplasmic reticulum] => KLMA 10049 sp [cytoplasm] | several | - | - | -
KLMA_10049_DSB_M9_Survaliancecplx formation of misfoled protein_Yos9p_Hrd1p_Hrd3p | 8 Ubiquitin for Transfer [cytoplasm] + KLMA_10049_DSB_M9_misf_G5 [endoplasmic reticulum] => 8 Ubiquitin [cytoplasm] + KLMA 10049 DSB M9 misf G6 [cytoplasm] | several | - | - | -
KLMA 10049 DSB M9 ERAD sec Dsk2p Rad23p Png1p Uba1p complex | KLMA 10049 DSB M9 misf G6 [cytoplasm] => 2 N-acetyl-alpha-D-glucosamine 1-phosphate [cytoplasm] + 7 D-mannose [endoplasmic reticulum] + KLMA 10049 misfolding [cytoplasm] | several | - | - | -
KLMA 10049 DSB M8 GNG G4 mature GLER COPI formation Arf1p Gea1p Gea2p Rer1p Erd2p Cop1p Sec26p Sec27p Sec21p Ret2p Sec28p Ret3p | 2 H2O [cytoplasm] + 2 GTP [cytoplasm] + KLMA 10049 DSB M8 GNG G4 mature[Golgi] [Golgi] => 2 H+ [cytoplasm] + 2 phosphate [cytoplasm] + 2 GDP [cytoplasm] + KLMA 10049 DSB M8 GNG G4 mature COPI G1 [cytoplasm] | several | - | - | -
KLMA 10049 DSB M8 GNG G4 mature GLER COPI uncoating and fission Rer1p Ret2p Cop1p Sec27p Sec21p Bet1p | KLMA 10049 DSB M8 GNG G4 mature COPI G1 [cytoplasm] => KLMA_10049_mature [endoplasmic reticulum] | several | - | - | -
KLMA_10094 Signal peptidase | H2O [cytoplasm] + KLMA 10094 translocate 3 [cytoplasm] => KLMA_10094 [endoplasmic reticulum] + KLMA_10094_sp [endoplasmic reticulum] | several | - | - | -
KLMA_10094_export sp to cytosol | KLMA_10094_sp [endoplasmic reticulum] => KLMA 10094 sp [cytoplasm] | several | - | - | -
KLMA_10094_ERADM_sec_Sbh1p_Sss1p_Ssh1p_Cdc48p_Ubx2p_Ufd1p_Npl4p_complex | 8 Ubiquitin for Transfer [cytoplasm] + KLMA_10094_misf_G5 [endoplasmic reticulum] => 8 Ubiquitin [cytoplasm] + KLMA 10094 misf G6 [cytoplasm] | several | - | - | -
KLMA 10094 mature GLER COPI formation Arf1p Gea1p Gea2p Rer1p Erd2p Cop1p Sec26p Sec27p Sec21p Ret2p Sec28p Ret3p | 2 H2O [cytoplasm] + 2 GTP [cytoplasm] + KLMA 10094 mature[Golgi] [Golgi] => 2 H+ [cytoplasm] + 2 phosphate [cytoplasm] + 2 GDP [cytoplasm] + KLMA 10094 mature COPI G1 [cytoplasm] | several | - | - | -
KLMA 10094 mature GLER COPI uncoating and fission Rer1p Ret2p Cop1p Sec27p Sec21p Bet1p | KLMA 10094 mature COPI G1 [cytoplasm] => KLMA_10094_mature [endoplasmic reticulum] | several | - | - | -
KLMA_10094_mature_GLER3_final demand | KLMA_10094_mature [endoplasmic reticulum] => KLMA_10094_folding [endoplasmic reticulum membrane] | several | - | - | -
KLMA_10371 Signal peptidase | H2O [cytoplasm] + KLMA 10371 translocate 3 [cytoplasm] => KLMA_10371 [endoplasmic reticulum] + KLMA_10371_sp [endoplasmic reticulum] | several | - | - | -
KLMA_10371_export sp to cytosol | KLMA_10371_sp [endoplasmic reticulum] => KLMA 10371 sp [cytoplasm] | several | - | - | -
KLMA_10371_Survaliancecplx formation of misfoled protein_Yos9p_Hrd1p_Hrd3p | 8 Ubiquitin for Transfer [cytoplasm] + KLMA_10371_misf_G5 [endoplasmic reticulum] => 8 Ubiquitin [cytoplasm] + KLMA 10371 misf G6 [cytoplasm] | several | - | - | -
KLMA_10441 Signal peptidase | H2O [cytoplasm] + KLMA 10441 translocate 3 [cytoplasm] => KLMA_10441 [endoplasmic reticulum] + KLMA_10441_sp [endoplasmic reticulum] | several | - | - | -
KLMA_10441_export sp to cytosol | KLMA_10441_sp [endoplasmic reticulum] => KLMA 10441 sp [cytoplasm] | several | - | - | -
KLMA_10441_Survaliancecplx formation of misfoled protein_Yos9p_Hrd1p_Hrd3p | 8 Ubiquitin for Transfer [cytoplasm] + KLMA_10441_misf_G5 [endoplasmic reticulum] => 8 Ubiquitin [cytoplasm] + KLMA 10441 misf G6 [cytoplasm] | several | - | - | -
KLMA 10441 mature LDSV Arf1p Sec3p Sec5p Sec6p Sec8p Sec10p Sec15p Exo70p Exo84p Sec4p Chc1p Clc1p | H2O [cytoplasm] + GTP [cytoplasm] + KLMA 10441 mature[Golgi] [Golgi] => H+ [cytoplasm] + phosphate [cytoplasm] + GDP [cytoplasm] + KLMA_10441_folding [cell envelope] | several | - | - | -
sec_Rer1p_Ret2p_Cop1p_Sec27p_Sec21p_Bet1p_complex_formation | KLMA_50394_folding [cell envelope] + KLMA_10441_folding [cell envelope] + KLMA 60523 folding [cytoplasm] + KLMA 40560 folding [cytoplasm] + KLMA 70400 folding [cytoplasm] + KLMA 60410 folding [cytoplasm] => sec_Rer1p_Ret2p_Cop1p_Sec27p_Sec21p_Bet1p_complex[Golgi membrane] [Golgi membrane] | several | - | - | -
KLMA_10448 Signal peptidase | H2O [cytoplasm] + KLMA 10448 translocate 3 [cytoplasm] => KLMA_10448 [endoplasmic reticulum] + KLMA_10448_sp [endoplasmic reticulum] | several | - | - | -
KLMA_10448_export sp to cytosol | KLMA_10448_sp [endoplasmic reticulum] => KLMA 10448 sp [cytoplasm] | several | - | - | -
KLMA_10448_Survaliancecplx formation of misfoled protein_Yos9p_Hrd1p_Hrd3p | 8 Ubiquitin for Transfer [cytoplasm] + KLMA_10448_misf_G5 [endoplasmic reticulum] => 8 Ubiquitin [cytoplasm] + KLMA 10448 misf G6 [cytoplasm] | several | - | - | -
KLMA 10448 mature LDSV Arf1p Sec3p Sec5p Sec6p Sec8p Sec10p Sec15p Exo70p Exo84p Sec4p Chc1p Clc1p | H2O [cytoplasm] + GTP [cytoplasm] + KLMA 10448 mature[Golgi] [Golgi] => H+ [cytoplasm] + phosphate [cytoplasm] + GDP [cytoplasm] + KLMA_10448_folding [cell envelope] | several | - | - | -
KLMA_10478 Signal peptidase | H2O [cytoplasm] + KLMA 10478 translocate 3 [cytoplasm] => KLMA_10478 [endoplasmic reticulum] + KLMA_10478_sp [endoplasmic reticulum] | several | - | - | -
KLMA_10478_ERNG_NG_OSTC_complex ER N-glycosylation | 2 Glucose(3)Mannose(9)GlucoseNAc(2)-PP-dolichol [endoplasmic reticulum] + KLMA_10478 [endoplasmic reticulum] => 2 dolichyl phosphate[endoplasmic reticulum] + KLMA_10478_G3M9 [endoplasmic reticulum] | several | - | - | -
KLMA_10478_export sp to cytosol | KLMA_10478_sp [endoplasmic reticulum] => KLMA 10478 sp [cytoplasm] | several | - | - | -
KLMA 10478 M9 ERADM sec Sbh1p Sss1p Ssh1p Cdc48p Ubx2p Ufd1p Npl4p complex | 8 Ubiquitin for Transfer [cytoplasm] + KLMA_10478_M9_misf_G5 [endoplasmic reticulum] => 8 Ubiquitin [cytoplasm] + KLMA 10478 M9 misf G6 [cytoplasm] | several | - | - | -
KLMA 10478 M9 ERAD sec Dsk2p Rad23p Png1p Uba1p complex | KLMA 10478 M9 misf G6 [cytoplasm] => 4 N-acetyl-alpha-D-glucosamine 1-phosphate [cytoplasm] + 14 D-mannose [endoplasmic reticulum] + KLMA 10478 misfolding [cytoplasm] | several | - | - | -
KLMA 10478 M8 GNG G4 mature GLER COPI formation Arf1p Gea1p Gea2p Rer1p Erd2p Cop1p Sec26p Sec27p Sec21p Ret2p Sec28p Ret3p | 2 H2O [cytoplasm] + 2 GTP [cytoplasm] + KLMA 10478 M8 GNG G4 mature[Golgi] [Golgi] => 2 H+ [cytoplasm] + 2 phosphate [cytoplasm] + 2 GDP [cytoplasm] + KLMA 10478 M8 GNG G4 mature COPI G1 [cytoplasm] | several | - | - | -
KLMA 10478 M8 GNG G4 mature GLER COPI uncoating and fission Rer1p Ret2p Cop1p Sec27p Sec21p Bet1p | KLMA 10478 M8 GNG G4 mature COPI G1 [cytoplasm] => KLMA_10478_mature [endoplasmic reticulum] | several | - | - | -
KLMA_10548 Signal peptidase | H2O [cytoplasm] + KLMA 10548 translocate 3 [cytoplasm] => KLMA_10548 [endoplasmic reticulum] + KLMA_10548_sp [endoplasmic reticulum] | several | - | - | -
KLMA_10548_OG_EROG_Pmt2p_Pmt5p_Pmt1p_Pmt6p_Pmt4p_Pmt3p_complex ER O-glycosylation | dolichyl D-mannosyl phosphate [endoplasmic reticulum] + KLMA_10548 [endoplasmic reticulum] => dolichyl phosphate[endoplasmic reticulum] + KLMA_10548_OG_M1 [endoplasmic reticulum] | several | - | - | -
KLMA_10548_OG_M1_ERNG_NG_OSTC_complex ER N-glycosylation | 3 Glucose(3)Mannose(9)GlucoseNAc(2)-PP-dolichol [endoplasmic reticulum] + KLMA_10548_OG_M1 [endoplasmic reticulum] => 3 dolichyl phosphate[endoplasmic reticulum] + KLMA_10548_OG_M1_G3M9 [endoplasmic reticulum] | several | - | - | -
KLMA_10548_export sp to cytosol | KLMA_10548_sp [endoplasmic reticulum] => KLMA 10548 sp [cytoplasm] | several | - | - | -
KLMA_10548_OG_M1_M9_Survaliancecplx formation of misfoled protein_Yos9p_Hrd1p_Hrd3p | 8 Ubiquitin for Transfer [cytoplasm] + KLMA_10548_OG_M1_M9_misf_G5 [endoplasmic reticulum] => 8 Ubiquitin [cytoplasm] + KLMA 10548 OG M1 M9 misf G6 [cytoplasm] | several | - | - | -
KLMA 10548 OG M1 M9 ERAD sec Dsk2p Rad23p Png1p Uba1p complex | KLMA 10548 OG M1 M9 misf G6 [cytoplasm] => 6 N-acetyl-alpha-D-glucosamine 1-phosphate [cytoplasm] + 22 D-mannose [endoplasmic reticulum] + KLMA 10548 misfolding [cytoplasm] | several | - | - | -
KLMA 10548 OG M1 M8 GNG G4 GOG G2 mature LDSV Arf1p Sec3p Sec5p Sec6p Sec8p Sec10p Sec15p Exo70p Exo84p Sec4p Chc1p Clc1p | H2O [cytoplasm] + GTP [cytoplasm] + KLMA 10548 OG M1 M8 GNG G4 GOG G2 mature[Golgi] [Golgi] => H+ [cytoplasm] + phosphate [cytoplasm] + GDP [cytoplasm] + KLMA_10548_folding [cell envelope] | several | - | - | -
KLMA_10618 Signal peptidase | H2O [cytoplasm] + KLMA 10618 translocate 3 [cytoplasm] => KLMA_10618 [endoplasmic reticulum] + KLMA_10618_sp [endoplasmic reticulum] | several | - | - | -
KLMA_10618_export sp to cytosol | KLMA_10618_sp [endoplasmic reticulum] => KLMA 10618 sp [cytoplasm] | several | - | - | -
KLMA_10618_ERADM_sec_Sbh1p_Sss1p_Ssh1p_Cdc48p_Ubx2p_Ufd1p_Npl4p_complex | 8 Ubiquitin for Transfer [cytoplasm] + KLMA_10618_misf_G5 [endoplasmic reticulum] => 8 Ubiquitin [cytoplasm] + KLMA 10618 misf G6 [cytoplasm] | several | - | - | -
KLMA 10618 mature GLER COPI formation Arf1p Gea1p Gea2p Rer1p Erd2p Cop1p Sec26p Sec27p Sec21p Ret2p Sec28p Ret3p | 2 H2O [cytoplasm] + 2 GTP [cytoplasm] + KLMA 10618 mature[Golgi] [Golgi] => 2 H+ [cytoplasm] + 2 phosphate [cytoplasm] + 2 GDP [cytoplasm] + KLMA 10618 mature COPI G1 [cytoplasm] | several | - | - | -
KLMA 10618 mature GLER COPI uncoating and fission Rer1p Ret2p Cop1p Sec27p Sec21p Bet1p | KLMA 10618 mature COPI G1 [cytoplasm] => KLMA_10618_mature [endoplasmic reticulum] | several | - | - | -
KLMA_10618_mature_GLER3_final demand | KLMA_10618_mature [endoplasmic reticulum] => KLMA_10618_folding [endoplasmic reticulum membrane] | several | - | - | -
Importing KLMA_10706 into n | KLMA 10706 peptide [cytoplasm] => KLMA 10706 peptide [nucleus] | several | - | - | -
export KLMA_10706 subunit from n | KLMA 10706 subunit [nucleus] => KLMA 10706 subunit [cytoplasm] | several | - | - | -
KLMA_10751 Signal peptidase | H2O [cytoplasm] + KLMA 10751 translocate 3 [cytoplasm] => KLMA_10751 [endoplasmic reticulum] + KLMA_10751_sp [endoplasmic reticulum] | several | - | - | -
KLMA_10751_export sp to cytosol | KLMA_10751_sp [endoplasmic reticulum] => KLMA 10751 sp [cytoplasm] | several | - | - | -
KLMA_10751_ERADM_sec_Sbh1p_Sss1p_Ssh1p_Cdc48p_Ubx2p_Ufd1p_Npl4p_complex | 8 Ubiquitin for Transfer [cytoplasm] + KLMA_10751_misf_G5 [endoplasmic reticulum] => 8 Ubiquitin [cytoplasm] + KLMA 10751 misf G6 [cytoplasm] | several | - | - | -
KLMA 10751 mature GLER COPI formation Arf1p Gea1p Gea2p Rer1p Erd2p Cop1p Sec26p Sec27p Sec21p Ret2p Sec28p Ret3p | 2 H2O [cytoplasm] + 2 GTP [cytoplasm] + KLMA 10751 mature[Golgi] [Golgi] => 2 H+ [cytoplasm] + 2 phosphate [cytoplasm] + 2 GDP [cytoplasm] + KLMA 10751 mature COPI G1 [cytoplasm] | several | - | - | -
KLMA 10751 mature GLER COPI uncoating and fission Rer1p Ret2p Cop1p Sec27p Sec21p Bet1p | KLMA 10751 mature COPI G1 [cytoplasm] => KLMA_10751_mature [endoplasmic reticulum] | several | - | - | -
KLMA_10751_mature_GLER3_final demand | KLMA_10751_mature [endoplasmic reticulum] => KLMA_10751_folding [endoplasmic reticulum membrane] | several | - | - | -
sec_Cue1p_Ubc6p_Ubc7p_Hrd1p_Hrd3p_Der1p_complex_formation | KLMA_10257_folding [endoplasmic reticulum] + 2 KLMA_70251_folding [endoplasmic reticulum] + KLMA_20068_folding [endoplasmic reticulum] + KLMA_80362_folding [endoplasmic reticulum] + KLMA 30210 folding [cytoplasm] + KLMA_10751_folding [endoplasmic reticulum membrane] => sec_Cue1p_Ubc6p_Ubc7p_Hrd1p_Hrd3p_Der1p_complex [endoplasmic reticulum membrane] | several | - | - | -
KLMA_10779_Post_translation_PSTA_sec_BIP_NEFS_complex | 59 ATP [cytoplasm] + 59 H2O [cytoplasm] + KLMA 10779 translocate 3 [cytoplasm] => 59 H+ [cytoplasm] + 59 ADP [cytoplasm] + 59 phosphate [cytoplasm] + KLMA_10779 [endoplasmic reticulum] | several | - | - | -
KLMA_10779_Survaliancecplx formation of misfoled protein_Yos9p_Hrd1p_Hrd3p | 8 Ubiquitin for Transfer [cytoplasm] + KLMA_10779_misf_G5 [endoplasmic reticulum] => 8 Ubiquitin [cytoplasm] + KLMA 10779 misf G6 [cytoplasm] | several | - | - | -
KLMA 10779 mature GLER COPI formation Arf1p Gea1p Gea2p Rer1p Erd2p Cop1p Sec26p Sec27p Sec21p Ret2p Sec28p Ret3p | 2 H2O [cytoplasm] + 2 GTP [cytoplasm] + KLMA 10779 mature[Golgi] [Golgi] => 2 H+ [cytoplasm] + 2 phosphate [cytoplasm] + 2 GDP [cytoplasm] + KLMA 10779 mature COPI G1 [cytoplasm] | several | - | - | -
KLMA 10779 mature GLER COPI uncoating and fission Rer1p Ret2p Cop1p Sec27p Sec21p Bet1p | KLMA 10779 mature COPI G1 [cytoplasm] => KLMA_10779_mature [endoplasmic reticulum] | several | - | - | -
KLMA_10779_mature_GLER3_final demand | KLMA_10779_mature [endoplasmic reticulum] => KLMA_10779_folding [endoplasmic reticulum membrane] | several | - | - | -
sec_Sec13p_Sec31p_Sec16p_Sed4p_Sec5p_Sec17p_complex_formation | KLMA_70250_folding [cell envelope] + KLMA 60508 folding [cytoplasm] + KLMA_10779_folding [endoplasmic reticulum membrane] + KLMA_30502_folding [endoplasmic reticulum membrane] + KLMA 50522 folding [vacuole] + KLMA_70106_folding [cell envelope] => sec_Sec13p_Sec31p_Sec16p_Sed4p_Sec5p_Sec17p_complex [endoplasmic reticulum membrane] | several | - | - | -
KLMA_10793_Post_translation_PSTA_sec_BIP_NEFS_complex | 6 ATP [cytoplasm] + 6 H2O [cytoplasm] + KLMA 10793 translocate 3 [cytoplasm] => 6 H+ [cytoplasm] + 6 ADP [cytoplasm] + 6 phosphate [cytoplasm] + KLMA_10793 [endoplasmic reticulum] | several | - | - | -
KLMA_10793_ERADM_sec_Sbh1p_Sss1p_Ssh1p_Cdc48p_Ubx2p_Ufd1p_Npl4p_complex | 8 Ubiquitin for Transfer [cytoplasm] + KLMA_10793_misf_G5 [endoplasmic reticulum] => 8 Ubiquitin [cytoplasm] + KLMA 10793 misf G6 [cytoplasm] | several | - | - | -
KLMA 10793 mature GLER COPI formation Arf1p Gea1p Gea2p Rer1p Erd2p Cop1p Sec26p Sec27p Sec21p Ret2p Sec28p Ret3p | 2 H2O [cytoplasm] + 2 GTP [cytoplasm] + KLMA 10793 mature[Golgi] [Golgi] => 2 H+ [cytoplasm] + 2 phosphate [cytoplasm] + 2 GDP [cytoplasm] + KLMA 10793 mature COPI G1 [cytoplasm] | several | - | - | -
KLMA 10793 mature GLER COPI uncoating and fission Rer1p Ret2p Cop1p Sec27p Sec21p Bet1p | KLMA 10793 mature COPI G1 [cytoplasm] => KLMA_10793_mature [endoplasmic reticulum] | several | - | - | -
KLMA_10793_mature_GLER3_final demand | KLMA_10793_mature [endoplasmic reticulum] => KLMA_10793_folding [endoplasmic reticulum membrane] | several | - | - | -
KLMA_20068 Signal peptidase | H2O [cytoplasm] + KLMA 20068 translocate 3 [cytoplasm] => KLMA_20068 [endoplasmic reticulum] + KLMA_20068_sp [endoplasmic reticulum] | several | - | - | -
KLMA_20068_OG_EROG_Pmt2p_Pmt5p_Pmt1p_Pmt6p_Pmt4p_Pmt3p_complex ER O-glycosylation | dolichyl D-mannosyl phosphate [endoplasmic reticulum] + KLMA_20068 [endoplasmic reticulum] => dolichyl phosphate[endoplasmic reticulum] + KLMA_20068_OG_M1 [endoplasmic reticulum] | several | - | - | -
KLMA_20068_OG_M1_ERNG_NG_OSTC_complex ER N-glycosylation | 3 Glucose(3)Mannose(9)GlucoseNAc(2)-PP-dolichol [endoplasmic reticulum] + KLMA_20068_OG_M1 [endoplasmic reticulum] => 3 dolichyl phosphate[endoplasmic reticulum] + KLMA_20068_OG_M1_G3M9 [endoplasmic reticulum] | several | - | - | -
KLMA_20068_export sp to cytosol | KLMA_20068_sp [endoplasmic reticulum] => KLMA 20068 sp [cytoplasm] | several | - | - | -
KLMA 20068 OG M1 M9 ERADM sec Sbh1p Sss1p Ssh1p Cdc48p Ubx2p Ufd1p Npl4p complex | 8 Ubiquitin for Transfer [cytoplasm] + KLMA_20068_OG_M1_M9_misf_G5 [endoplasmic reticulum] => 8 Ubiquitin [cytoplasm] + KLMA 20068 OG M1 M9 misf G6 [cytoplasm] | several | - | - | -
KLMA 20068 OG M1 M9 ERAD sec Dsk2p Rad23p Png1p Uba1p complex | KLMA 20068 OG M1 M9 misf G6 [cytoplasm] => 6 N-acetyl-alpha-D-glucosamine 1-phosphate [cytoplasm] + 22 D-mannose [endoplasmic reticulum] + KLMA 20068 misfolding [cytoplasm] | several | - | - | -
KLMA 20068 OG M1 M8 GNG G4 GOG G2 mature GLER COPI formation Arf1p Gea1p Gea2p Rer1p Erd2p Cop1p Sec26p Sec27p Sec21p Ret2p Sec28p Ret3p | 2 H2O [cytoplasm] + 2 GTP [cytoplasm] + KLMA 20068 OG M1 M8 GNG G4 GOG G2 mature[Golgi] [Golgi] => 2 H+ [cytoplasm] + 2 phosphate [cytoplasm] + 2 GDP [cytoplasm] + KLMA 20068 OG M1 M8 GNG G4 GOG G2 mature COPI G1 [cytoplasm] | several | - | - | -
KLMA 20068 OG M1 M8 GNG G4 GOG G2 mature GLER COPI uncoating and fission Rer1p Ret2p Cop1p Sec27p Sec21p Bet1p | KLMA 20068 OG M1 M8 GNG G4 GOG G2 mature COPI G1 [cytoplasm] => KLMA_20068_mature [endoplasmic reticulum] | several | - | - | -
KLMA_20353 Signal peptidase | H2O [cytoplasm] + KLMA 20353 translocate 3 [cytoplasm] => KLMA_20353 [endoplasmic reticulum] + KLMA_20353_sp [endoplasmic reticulum] | several | - | - | -
KLMA_20353_ERNG_NG_OSTC_complex ER N-glycosylation | Glucose(3)Mannose(9)GlucoseNAc(2)-PP-dolichol [endoplasmic reticulum] + KLMA_20353 [endoplasmic reticulum] => dolichyl phosphate[endoplasmic reticulum] + KLMA_20353_G3M9 [endoplasmic reticulum] | several | - | - | -
KLMA_20353_export sp to cytosol | KLMA_20353_sp [endoplasmic reticulum] => KLMA 20353 sp [cytoplasm] | several | - | - | -
KLMA_20353_M9_Survaliancecplx formation of misfoled protein_Yos9p_Hrd1p_Hrd3p | 8 Ubiquitin for Transfer [cytoplasm] + KLMA_20353_M9_misf_G5 [endoplasmic reticulum] => 8 Ubiquitin [cytoplasm] + KLMA 20353 M9 misf G6 [cytoplasm] | several | - | - | -
KLMA 20353 M9 ERAD sec Dsk2p Rad23p Png1p Uba1p complex | KLMA 20353 M9 misf G6 [cytoplasm] => 2 N-acetyl-alpha-D-glucosamine 1-phosphate [cytoplasm] + 7 D-mannose [endoplasmic reticulum] + KLMA 20353 misfolding [cytoplasm] | several | - | - | -
KLMA 20353 M8 GNG G4 mature GLER COPI formation Arf1p Gea1p Gea2p Rer1p Erd2p Cop1p Sec26p Sec27p Sec21p Ret2p Sec28p Ret3p | 2 H2O [cytoplasm] + 2 GTP [cytoplasm] + KLMA 20353 M8 GNG G4 mature[Golgi] [Golgi] => 2 H+ [cytoplasm] + 2 phosphate [cytoplasm] + 2 GDP [cytoplasm] + KLMA 20353 M8 GNG G4 mature COPI G1 [cytoplasm] | several | - | - | -
KLMA 20353 M8 GNG G4 mature GLER COPI uncoating and fission Rer1p Ret2p Cop1p Sec27p Sec21p Bet1p | KLMA 20353 M8 GNG G4 mature COPI G1 [cytoplasm] => KLMA_20353_mature [endoplasmic reticulum] | several | - | - | -
KLMA_20382 Signal peptidase | H2O [cytoplasm] + KLMA 20382 translocate 3 [cytoplasm] => KLMA_20382 [endoplasmic reticulum] + KLMA_20382_sp [endoplasmic reticulum] | several | - | - | -
KLMA_20382_ERNG_NG_OSTC_complex ER N-glycosylation | Glucose(3)Mannose(9)GlucoseNAc(2)-PP-dolichol [endoplasmic reticulum] + KLMA_20382 [endoplasmic reticulum] => dolichyl phosphate[endoplasmic reticulum] + KLMA_20382_G3M9 [endoplasmic reticulum] | several | - | - | -
KLMA_20382_export sp to cytosol | KLMA_20382_sp [endoplasmic reticulum] => KLMA 20382 sp [cytoplasm] | several | - | - | -
KLMA 20382 M9 ERADM sec Sbh1p Sss1p Ssh1p Cdc48p Ubx2p Ufd1p Npl4p complex | 8 Ubiquitin for Transfer [cytoplasm] + KLMA_20382_M9_misf_G5 [endoplasmic reticulum] => 8 Ubiquitin [cytoplasm] + KLMA 20382 M9 misf G6 [cytoplasm] | several | - | - | -
KLMA 20382 M9 ERAD sec Dsk2p Rad23p Png1p Uba1p complex | KLMA 20382 M9 misf G6 [cytoplasm] => 2 N-acetyl-alpha-D-glucosamine 1-phosphate [cytoplasm] + 7 D-mannose [endoplasmic reticulum] + KLMA 20382 misfolding [cytoplasm] | several | - | - | -
KLMA 20382 M8 GNG G4 mature GLER COPI formation Arf1p Gea1p Gea2p Rer1p Erd2p Cop1p Sec26p Sec27p Sec21p Ret2p Sec28p Ret3p | 2 H2O [cytoplasm] + 2 GTP [cytoplasm] + KLMA 20382 M8 GNG G4 mature[Golgi] [Golgi] => 2 H+ [cytoplasm] + 2 phosphate [cytoplasm] + 2 GDP [cytoplasm] + KLMA 20382 M8 GNG G4 mature COPI G1 [cytoplasm] | several | - | - | -
KLMA 20382 M8 GNG G4 mature GLER COPI uncoating and fission Rer1p Ret2p Cop1p Sec27p Sec21p Bet1p | KLMA 20382 M8 GNG G4 mature COPI G1 [cytoplasm] => KLMA_20382_mature [endoplasmic reticulum] | several | - | - | -
KLMA_20382_M8_GNG_G4_mature_GLER3_final demand | KLMA_20382_mature [endoplasmic reticulum] => KLMA_20382_folding [endoplasmic reticulum membrane] | several | - | - | -
Importing KLMA_20419 into lp | KLMA 20419 peptide [cytoplasm] => KLMA_20419_peptide [lipid particle] | several | - | - | -
export KLMA_20419 subunit from lp | KLMA_20419_subunit [lipid particle] => KLMA 20419 subunit [cytoplasm] | several | - | - | -
KLMA_20497 Signal peptidase | H2O [cytoplasm] + KLMA 20497 translocate 3 [cytoplasm] => KLMA_20497 [endoplasmic reticulum] + KLMA_20497_sp [endoplasmic reticulum] | several | - | - | -
KLMA_20497_ERNG_NG_OSTC_complex ER N-glycosylation | 2 Glucose(3)Mannose(9)GlucoseNAc(2)-PP-dolichol [endoplasmic reticulum] + KLMA_20497 [endoplasmic reticulum] => 2 dolichyl phosphate[endoplasmic reticulum] + KLMA_20497_G3M9 [endoplasmic reticulum] | several | - | - | -
KLMA_20497_export sp to cytosol | KLMA_20497_sp [endoplasmic reticulum] => KLMA 20497 sp [cytoplasm] | several | - | - | -
KLMA 20497 M9 ERADM sec Sbh1p Sss1p Ssh1p Cdc48p Ubx2p Ufd1p Npl4p complex | 8 Ubiquitin for Transfer [cytoplasm] + KLMA_20497_M9_misf_G5 [endoplasmic reticulum] => 8 Ubiquitin [cytoplasm] + KLMA 20497 M9 misf G6 [cytoplasm] | several | - | - | -
KLMA 20497 M9 ERAD sec Dsk2p Rad23p Png1p Uba1p complex | KLMA 20497 M9 misf G6 [cytoplasm] => 4 N-acetyl-alpha-D-glucosamine 1-phosphate [cytoplasm] + 14 D-mannose [endoplasmic reticulum] + KLMA 20497 misfolding [cytoplasm] | several | - | - | -
KLMA 20497 M8 GNG G4 mature GLER COPI formation Arf1p Gea1p Gea2p Rer1p Erd2p Cop1p Sec26p Sec27p Sec21p Ret2p Sec28p Ret3p | 2 H2O [cytoplasm] + 2 GTP [cytoplasm] + KLMA 20497 M8 GNG G4 mature[Golgi] [Golgi] => 2 H+ [cytoplasm] + 2 phosphate [cytoplasm] + 2 GDP [cytoplasm] + KLMA 20497 M8 GNG G4 mature COPI G1 [cytoplasm] | several | - | - | -
KLMA 20497 M8 GNG G4 mature GLER COPI uncoating and fission Rer1p Ret2p Cop1p Sec27p Sec21p Bet1p | KLMA 20497 M8 GNG G4 mature COPI G1 [cytoplasm] => KLMA_20497_mature [endoplasmic reticulum] | several | - | - | -
KLMA_20497_M8_GNG_G4_mature_GLER3_final demand | KLMA_20497_mature [endoplasmic reticulum] => KLMA_20497_folding [endoplasmic reticulum membrane] | several | - | - | -
sec_GPIR_complex_formation | KLMA_40137_folding [endoplasmic reticulum] + KLMA_60108_folding [endoplasmic reticulum] + KLMA_10478_folding [endoplasmic reticulum] + KLMA_40599_folding [endoplasmic reticulum membrane] + KLMA_20497_folding [endoplasmic reticulum membrane] => sec_GPIR_complex [endoplasmic reticulum membrane] | several | - | - | -
KLMA_20518 Signal peptidase | H2O [cytoplasm] + KLMA 20518 translocate 3 [cytoplasm] => KLMA_20518 [endoplasmic reticulum] + KLMA_20518_sp [endoplasmic reticulum] | several | - | - | -

Subsystem: Transport